One subsystem of AGORA2 Lactobacillus nov ERR2221311, a genome-scale metabolic model of Lactobacillus nov ERR2221311, version 2.01: 3 reactions and 2 genes.
Reactions are grouped by the subsystem they have in other AGORA2 strains.

- Acetyl-CoA + Maltose ⇌ Acetyl-maltose + Coenzyme A in the cytoplasm. maltose O-acetyltransferase (EC 2.3.1.79), encoded by ERR2221311.contigs.RAST.CDS.1137.
- Maltose + hydrogenphosphate ⇌ beta D-Glucose 1-phosphate + D-glucose in the cytoplasm. Maltose phosphorylase (EC 2.4.1.8), encoded by ERR2221311.contigs.RAST.CDS.1462 and ERR2221311.contigs.RAST.CDS.1462.
- hydrogenphosphate + Trehalose ⇌ beta D-Glucose 1-phosphate + D-glucose in the cytoplasm. alpha,alpha-Trehalose:orthophosphate beta-D-glucosyltransferase (EC 2.4.1.64), encoded by ERR2221311.contigs.RAST.CDS.1462 and ERR2221311.contigs.RAST.CDS.1462.

Subsystem: Starch and sucrose metabolism